KBase model GCF_000512735.1: Propanoate metabolism
Organism: Thermocrinis ruber
3 reactions and 1 gene.
The model file names no subsystems; reactions are grouped by the subsystem or pathway that their identifiers have in BiGG, VMH, KEGG or MetaCyc, so a group may be only a fragment of its pathway.

1. ATP:propanoate adenylyltransferase, EC 6.2.1.1, 6.2.1.17
   PPi + Propionyladenylate → ATP + Propionate  (cytosol)
   Genes: THERU_RS06570
   KEGG R01354

2. Propanoate:CoA ligase (ADP-forming), EC 6.2.1.13
   ATP + CoA + Propionate ⇌ ADP + Phosphate + Propionyl-CoA  (cytosol)
   Genes: THERU_RS06570
   KEGG R00920

3. Propionyladenylate:CoA propionyltransferase, EC 6.2.1.1, 6.2.1.17
   CoA + Propionyladenylate → AMP + H+ + Propionyl-CoA  (cytosol)
   Genes: THERU_RS06570
   KEGG R00926